Cardiolipin Biosynthesis CL(16:1(11Z)/16:1(9Z)/18:1(9Z)/20:1(11Z)) (PW012723)

Organism: Saccharomyces cerevisiae S288C
Source: YMDB

Reactions of these enzymes among the pathway's metabolites:
1. PA(16:1(11Z)/16:1(9Z)) + Hydrogen Ion + Cytidine triphosphate => Pyrophosphate + CDP-DG(16:1(11Z)/16:1(9Z)); enzyme: Phosphatidate cytidylyltransferase (CDS1), Phosphatidate cytidylyltransferase, mitochondrial (TAM41)
2. CDP-DG(16:1(11Z)/16:1(9Z)) + Glycerol 3-phosphate => PGP(16:1(11Z)/16:1(9Z)) + Hydrogen Ion + Cytidine monophosphate; enzyme: CDP-diacylglycerol--glycerol-3-phosphate 3-phosphatidyltransferase (PGS1)
3. PGP(16:1(11Z)/16:1(9Z)) + Water => Phosphate + PG(16:1(11Z)/16:1(9Z)); enzyme: Phosphatidylglycerophosphatase GEP4, mitochondrial (GEP4)
4. PG(16:1(11Z)/16:1(9Z)) + CDP-DG(18:1(9Z)/20:1(11Z)) => Cytidine monophosphate + Hydrogen Ion + CL(16:1(11Z)/16:1(9Z)/18:1(9Z)/20:1(11Z)); enzyme: Cardiolipin synthase (CRD1)
5. CL(16:1(11Z)/16:1(9Z)/18:1(9Z)/20:1(11Z)) => 1-MLCL(0:0/16:0/16:0/16:0); enzyme: Cld1p (N1P9W4)
6. 2-MLCL(16:0/16:0/16:0/0:0) => CL(16:1(11Z)/16:1(9Z)/18:1(9Z)/20:1(11Z)); enzyme: Taz1p (N1NWI7)

Proteins:
Probable 1-acyl-sn-glycerol-3-phosphate acyltransferase (SLC1, YDL052C, P33333); Glycerol-3-phosphate O-acyltransferase 1 (GPT1, YBL011W, P32784); Glycerol-3-phosphate O-acyltransferase 2 (GPT2, YKR067W, P36148); Lysophospholipid acyltransferase (ALE1, YOR175C, Q08548); CDP-diacylglycerol--glycerol-3-phosphate 3-phosphatidyltransferase (PGS1, YCL004W, P25578); Phosphatidate cytidylyltransferase (CDS1, YBR029C, P38221); Cardiolipin synthase (CRD1, YDL142C, Q07560); Lipase 5 (TGL5, YOR081C, Q12043); Lipase 4 (TGL4, YKR089C, P36165); Phosphatidylglycerophosphatase GEP4, mitochondrial (GEP4, YHR100C, P38812); Taz1p (N1NWI7); Cld1p (N1P9W4); Mitochondrial distribution and morphology protein 35 (MDM35, YKL053C-A, O60200); Mitochondrial distribution and morphology protein 10 (MDM10, YAL010C, P18409); Maintenance of mitochondrial morphology protein 1 (MMM1, YLL006W, P41800); Mitochondrial distribution and morphology protein 34 (MDM34, YGL219C, P53083); Phosphatidate cytidylyltransferase, mitochondrial (TAM41, YGR046W, P53230); Protein UPS1, mitochondrial (UPS1, YLR193C, Q05776); Lysophosphatidic acid:oleoyl-CoA acyltransferase 1 (LOA1, YPR139C, Q06508); Mitochondrial distribution and morphology protein 12 (MDM12, YOL009C, Q92328)

Metabolites:
Coenzyme A; Glycerol 3-phosphate; Pyrophosphate; LPA(16:0/0:0); Cytidine triphosphate; Palmityl-CoA; Dihydroxyacetone phosphate; Cytidine monophosphate; NADPH; NADP; hexadec-2-enoyl-CoA; palmitoyl-CoA; hydron; water; phosphate; PA(16:0/16:1(9Z)); CL(16:1(11Z)/16:1(9Z)/18:1(9Z)/20:1(11Z)); 1-MLCL(0:0/16:0/16:0/16:0); 2-MLCL(16:0/16:0/16:0/0:0); CDP-DG(16:1(11Z)/16:1(9Z)); CDP-DG(18:1(9Z)/20:1(11Z)); PA(16:1(11Z)/16:1(9Z)); PGP(16:1(11Z)/16:1(9Z)); PG(16:1(11Z)/16:1(9Z)); Glycerone phosphate